Streptomycin biosynthesis in Paraglaciecola sp. T6c
Subsystem of KBase model GCF_000014225.1, a genome-scale metabolic model of Paraglaciecola sp. T6c. It holds 6 reactions and 9 genes.
The model file names no subsystems; reactions are grouped by the subsystem or pathway that their identifiers have in BiGG, VMH, KEGG or MetaCyc, so a group may be only a fragment of its pathway.

1. dTTP:alpha-D-glucose-1-phosphate thymidylyltransferase (rxn01675_c0), EC 2.7.7.24
   Glucose-1-phosphate + TTP <-> PPi + dTDPglucose  (cytosol)
   Genes: PATL_RS10880 and PATL_RS17505

2. dTDPglucose 4,6-hydro-lyase (rxn01997_c0), EC 4.2.1.46
   dTDPglucose -> H2O + dTDP-4-oxo-6-deoxy-D-glucose  (cytosol)
   Genes: PATL_RS05550 and PATL_RS10885

3. dTDP-4-dehydro-6-deoxy-D-glucose 3,5-epimerase (rxn02000_c0), EC 5.1.3.13
   dTDP-4-oxo-6-deoxy-D-glucose <-> dTDP-4-oxo-L-rhamnose  (cytosol)
   Genes: PATL_RS15695 and PATL_RS10875

4. dTDP-6-deoxy-L-mannose:NADP+ 4-oxidoreductase (rxn02003_c0), EC 1.1.1.133
   NADP + dTDP-rhamnose <-> NADPH + H+ + dTDP-4-oxo-L-rhamnose  (cytosol)
   Genes: PATL_RS10870

5. 1D-myo-Inositol 3-phosphate phosphohydrolase (rxn00883_c0), EC 3.1.3.25
   H2O + Inositol 3-phosphate -> Phosphate + L-Inositol  (cytosol)
   Genes: PATL_RS06275

6. ATP:D-glucose 6-phosphotransferase (rxn00216_c0), EC 2.7.1.1, 2.7.1.2
   ATP + D-Glucose <-> ADP + H+ + D-glucose-6-phosphate  (cytosol)
   Genes: PATL_RS04960

Genes: PATL_RS15695, PATL_RS10875, PATL_RS05550, PATL_RS10885, PATL_RS10880, PATL_RS17505, PATL_RS06275, PATL_RS04960, PATL_RS10870